Streptomycin biosynthesis in Staphylococcus aureus (strain Mu3 / ATCC 700698)
Subsystem of Path2Models BMID000000141219, a genome-scale metabolic model of Staphylococcus aureus (strain Mu3 / ATCC 700698). It holds 3 reactions and 3 genes.
The model assigns no subsystems; reactions are grouped by the KEGG pathway of their KEGG reaction, so a group may be only a fragment of its pathway. Arrows are two-way because the pipeline did not curate directions.

1. ATP:D-glucose 6-phosphotransferase, EC 2.7.1.1, 2.7.1.2
   H(+) + beta-D-glucose 6-phosphate(2-) + ADP <=> ATP + D-glucopyranose  (intracellular)
   Genes: SAHV_1534
   KEGG R00299

2. 1D-myo-Inositol 3-phosphate phosphohydrolase, EC 3.1.3.25
   H2O + 1D-myo-inositol 3-phosphate(2-) <=> myo-inositol + phosphate  (intracellular)
   Genes: SAHV_1099
   KEGG R01187

3. alpha-D-Glucose 1-phosphate 1,6-phosphomutase, EC 5.4.2.2, 5.4.2.5
   beta-D-glucose 6-phosphate(2-) <=> alpha-D-glucose 1-phosphate(2-)  (intracellular)
   Genes: SAHV_2475
   KEGG R08639